One subsystem of Path2Models BMID000000140234, a genome-scale metabolic model of Variovorax paradoxus (strain S110): 6 reactions and 11 genes.
The model assigns no subsystems; reactions are grouped by the KEGG pathway of their KEGG reaction, so a group may be only a fragment of its pathway. Arrows are two-way because the pipeline did not curate directions.

- H(+) + NADH(2-) + biphenyl + dioxygen <=> (1S,2R)-3-phenylcyclohexa-3,5-diene-1,2-diol + NAD(+) in the intracellular. biphenyl,NADH2:oxygen oxidoreductase (2,3-hydroxylating) (EC 1.14.12.18), encoded by Vapar_4035 or Vapar_4288 or Vapar_4289 or Vapar_5346 or Vapar_5347.
- H(+) + biphenyl + dioxygen + NADPH <=> (1S,2R)-3-phenylcyclohexa-3,5-diene-1,2-diol + NADP(+) in the intracellular. biphenyl,NADH:oxygen oxidoreductase (2,3-hydroxylating) (EC 1.14.12.18), encoded by Vapar_4035 or Vapar_4288 or Vapar_4289 or Vapar_5346 or Vapar_5347.
- H(+) + dioxygen + NADPH + 4-chlorobiphenyl <=> NADP(+) + (1S,2R)-3-(4-chlorophenyl)cyclohexa-3,5-diene-1,2-diol in the intracellular. R05262 (EC 1.14.12.18), encoded by Vapar_4035 or Vapar_4288 or Vapar_4289 or Vapar_5346 or Vapar_5347.
- H(+) + NADH(2-) + dioxygen + 4-chlorobiphenyl <=> (1S,2R)-3-(4-chlorophenyl)cyclohexa-3,5-diene-1,2-diol + NAD(+) in the intracellular. biphenyl,NADH:oxygen oxidoreductase (2,3-hydroxylating) (EC 1.14.12.18), encoded by Vapar_4035 or Vapar_4288 or Vapar_4289 or Vapar_5346 or Vapar_5347.
- 2 H(+) + NADH(2-) + salicylate + dioxygen <=> CO(2) + catechol + H2O + NAD(+) in the intracellular. salicylate,NADH:oxygen oxidoreductase (1-hydroxylating, decarboxylating) (EC 1.14.13.1), encoded by Vapar_0355 or Vapar_1445 or Vapar_3162.
- (3E)-2-oxohex-3-enedioate <=> (3E)-2-oxohex-3-enedioate in the intracellular. R03966 (EC 5.3.2.-, 5.3.2.6), encoded by Vapar_0078 or Vapar_4359 or Vapar_6046.

Subsystem: Dioxin degradation